Cardiolipin Biosynthesis CL(10:0/17:0/21:0/i-21:0) (SMP0178466)

Organism: Homo sapiens
Category: Metabolic

Summary
Cardiolipin (CL) is an important component of the inner mitochondrial membrane where it constitutes about 20% of the total lipid composition. It is essential for the optimal function of numerous enzymes that are involved in mitochondrial energy metabolism (Wikipedia). Cardiolipin biosynthesis occurs mainly in the mitochondria, but there also exists an alternative synthesis route for CDP-diacylglycerol that takes place in the endoplasmic reticulum. This second route may supplement this pathway. All membrane-localized enzymes are coloured dark green in the image. First, dihydroxyacetone phosphate (or glycerone phosphate) from glycolysis is used by the cytosolic enzyme glycerol-3-phosphate dehydrogenase [NAD(+)] to synthesize sn-glycerol 3-phosphate. Second, the mitochondrial outer membrane enzyme glycerol-3-phosphate acyltransferase esterifies an acyl-group to the sn-1 position of sn-glycerol 3-phosphate to form 1-acyl-sn-glycerol 3-phosphate (lysophosphatidic acid or LPA). Third, the enzyme 1-acyl-sn-glycerol-3-phosphate acyltransferase converts LPA into phosphatidic acid (PA or 1,2-diacyl-sn-glycerol 3-phosphate) by esterifying an acyl-group to the sn-2 position of the glycerol backbone. PA is then transferred to the inner mitochondrial membrane to continue cardiolipin synthesis. Fourth, magnesium-dependent phosphatidate cytidylyltransferase catalyzes the conversion of PA into CDP-diacylglycerol. Fifth, CDP-diacylglycerol--glycerol-3-phosphate 3-phosphatidyltransferase synthesizes phosphatidylglycerophosphate (PGP). Sixth, phosphatidylglycerophosphatase and protein-tyrosine phosphatase dephosphorylates PGP to form phosphatidylglycerol (PG). Last, cardiolipin synthase catalyzes the synthesis of cardiolipin by transferring a phosphatidyl group from a second CDP-diacylglycerol to PG. It requires a divalent metal cation cofactor.

References
PMID 16678169, PMID 21173190, PMID 22409430, PMID 16460752, PMID 24549054, PMID 7772607, PMID 14702039, PMID 17974005